Path2Models BMID000000141368: Cyanoamino acid metabolism
Organism: Pelodictyon phaeoclathratiforme (strain DSM 5477 / BU-1)
1 reaction and 3 genes.
The model assigns no subsystems; reactions are grouped by the KEGG pathway of their KEGG reaction, so a group may be only a fragment of its pathway. Arrows are two-way because the pipeline did not curate directions.

- (6R)-5,10-methylenetetrahydrofolate + H2O + glycine <-> L-serine + (6S)-5,6,7,8-tetrahydrofolate in the intracellular. 5,10-Methylenetetrahydrofolate:glycine hydroxymethyltransferase (EC 2.1.2.1), encoded by Ppha_0727 or Ppha_2360 or MetaCyc_GHBF_741_MONOMER.

Genes: Ppha_0727, Ppha_2360, MetaCyc_GHBF_741_MONOMER